# Phospholipid Biosynthesis CL(14:0/14:0(3-OH)/14:0/14:0) (SMP0001958, PW001944)

Organism: Escherichia coli
Category: Metabolite Pathway / Metabolic

## Summary
Phospholipids are membrane components in E. coli. The major phospholipids of E. coli are phosphatidylethanolamine, phosphatidylglycerol, and cardiolipin. All phospholipids contain sn-glycerol-3-phosphate esterified with fatty acids at the sn-1 and sn-2 positions. The reaction starts from a glycerone phosphate (dihydroxyacetone phosphate) produced in glycolysis. The glycerone phosphate is transformed into an sn-glycerol 3-phosphate (glycerol 3 phosphate) by NADPH-driven glycerol-3-phosphate dehydrogenase. sn-Glycerol 3-phosphate is transformed to a 1-acyl-sn-glycerol 3-phosphate (lysophosphatidic acid). This can be achieved by an sn-glycerol-3-phosphate acyltransferase that interacts either with a long-chain acyl-CoA or with an acyl-[acp]. The 1-acyl-sn-glycerol 3-phosphate is transformed into a 1,2-diacyl-sn-glycerol 3-phosphate (phosphatidic acid) through a 1-acylglycerol-3-phosphate O-acyltransferase. This compound is then converted into a CPD-diacylglycerol through a CTP phosphatidate cytididyltransferase. CPD-diacylglycerol can be transformed either into an L-1-phosphatidylserine or an L-1-phosphatidylglycerol-phosphate through a phosphatidylserine synthase or a phosphatidylglycerophosphate synthase, respectively. The L-1-phosphatidylserine transforms into L-1-phosphatidylethanolamine through a phosphatidylserine decarboxylase. On the other hand, L-1-phosphatidylglycerol-phosphate gets transformed into an L-1-phosphatidyl-glycerol through a phosphatidylglycerophosphatase. These 2 products combine to produce a cardiolipin and an ethanolamine. The L-1 phosphatidyl-glycerol can also interact with cardiolipin synthase resulting in a glycerol and a cardiolipin.

## Proteins
1-acyl-sn-glycerol-3-phosphate acyltransferase (plsC, P26647); Glycerol-3-phosphate dehydrogenase [NAD(P)+] (gpsA, P0A6S7); CDP-diacylglycerol--serine O-phosphatidyltransferase (pssA, P23830); Acyl carrier protein (acpP, P0A6A8); Glycerol-3-phosphate acyltransferase (plsB, P0A7A7); cardiolipin synthase c (clsC, P75919); Phosphatidate cytidylyltransferase (cdsA, P0ABG1); Phosphatidylserine decarboxylase proenzyme (psd, P0A8K1)

## Metabolites
CDP-DG(14:0/14:0(3-OH)); CL(14:0/14:0(3-OH)/14:0/14:0); Carbon dioxide; Coenzyme A; Cytidine monophosphate; Cytidine triphosphate; DG(14:0/14:0(3-OH)/0:0); DG(19:1(9Z)/18:1(9Z)/0:0); Dihydroxyacetone phosphate; Ethanolamine; Glycerol 3-phosphate; Hydrogen Ion; L-Serine; LPA(18:1(9Z)/0:0); NADP; NADPH; Octadecenoyl-CoA (N-C18:1CoA); PE(14:0/14:0(3-OH)); PG(14:0/14:0); PS(14:0/14:0(3-OH)); Pyrophosphate; Stearoyl-CoA

## Steps
1. Dihydroxyacetone phosphate + Hydrogen Ion + NADPH => NADP + Glycerol 3-phosphate; catalysed by glycerol-3-phosphate dehydrogenase (aerobic) (gpsA); EC 1.1.1.94
2. Acyl carrier protein (acpP) + Glycerol 3-phosphate => Acyl carrier protein (acpP) + LPA(18:1(9Z)/0:0); catalysed by Glycerol-3-phosphate acyltransferase (plsB)
3. LPA(18:1(9Z)/0:0) + Stearoyl-CoA => Coenzyme A + DG(19:1(9Z)/18:1(9Z)/0:0); catalysed by 1-acyl-sn-glycerol-3-phosphate acyltransferase (plsC)
4. Acyl carrier protein (acpP) + LPA(18:1(9Z)/0:0) => Acyl carrier protein (acpP) + DG(19:1(9Z)/18:1(9Z)/0:0); catalysed by 1-acyl-sn-glycerol-3-phosphate acyltransferase (plsC)
5. Octadecenoyl-CoA (N-C18:1CoA) + Glycerol 3-phosphate => Coenzyme A + LPA(18:1(9Z)/0:0); catalysed by Glycerol-3-phosphate acyltransferase (plsB)
6. Cytidine triphosphate + Hydrogen Ion + DG(14:0/14:0(3-OH)/0:0) => CDP-DG(14:0/14:0(3-OH)) + Pyrophosphate; catalysed by Phosphatidate cytidylyltransferase (cdsA)
7. L-Serine + CDP-DG(14:0/14:0(3-OH)) => Cytidine monophosphate + Hydrogen Ion + PS(14:0/14:0(3-OH)); catalysed by CDP-diacylglycerol--serine O-phosphatidyltransferase (pssA)
8. Hydrogen Ion + PS(14:0/14:0(3-OH)) => Carbon dioxide + PE(14:0/14:0(3-OH)); catalysed by Phosphatidylserine decarboxylase proenzyme (psd)
9. PG(14:0/14:0) + PE(14:0/14:0(3-OH)) => Ethanolamine + CL(14:0/14:0(3-OH)/14:0/14:0); catalysed by cardiolipin synthase c (clsC)

## Linked pathways
glycolysis and pyruvate dehydrogenase (SMP00807)

## References
PMID 26443744, PMID 8041620, PMID 9278503, PMID 16738553, PMID 10074094, PMID 6251087, PMID 6997313, PMID 1557036, PMID 2995358, PMID 2002065, PMID 9205837, PMID 3042771, PMID 7610040, PMID 3003065, PMID 8195097, PMID 9097040, PMID 2846511, PMID 8940025